One subsystem of KBase model GCF_000473995.1, a genome-scale metabolic model of Clostridium saccharobutylicum DSM 13864: 3 reactions and 4 genes.
The model file names no subsystems; reactions are grouped by the subsystem or pathway that their identifiers have in BiGG, VMH, KEGG or MetaCyc, so a group may be only a fragment of its pathway.

1. ATP:D-fructose-6-phosphate 1-phosphotransferase, EC 2.7.1.11
   ATP + D-fructose-6-phosphate <=> ADP + H+ + D-fructose-1,6-bisphosphate  (cytosol)
   Genes: CLSA_RS06060 and pfkA

2. D-Fructose-1,6-bisphosphate 1-phosphohydrolase, EC 3.1.3.11
   H2O + D-fructose-1,6-bisphosphate => Phosphate + D-fructose-6-phosphate  (cytosol)
   Genes: CLSA_RS03445

3. D-fructose-1,6-bisphosphate D-glyceraldehyde-3-phosphate-lyase (glycerone-phosphate-forming), EC 4.1.2.13
   D-fructose-1,6-bisphosphate <=> Glycerone-phosphate + Glyceraldehyde3-phosphate  (cytosol)
   Genes: fba

Subsystem: Methane metabolism